AGORA2 Escherichia coli DEC2A: Vitamin A metabolism
Organism: Escherichia coli DEC2A
4 reactions and 16 genes.

reaction | equation | compartment | EC | gene rule | PMID
RDH1: Retinol Dehydrogenase (All-Trans) | NAD+ + All-trans-Retinol ⇌ H+ + NADH + All-trans-Retinal | cytosol | 1.1.1.1, 1.1.1.105 | BD68_RS03945 or WP_012578983.1 or BD68_RS14255 or BD68_RS19575 or BD68_RS15080 or WP_000645206.1 or WP_001058802.1 or BD68_RS18130 or WP_000737368.1 or BD68_RS02265 or BD68_RS22030 or WP_000234753.1 | -
RETI1: Retinol Isomerase (11-Cis) | All-trans-Retinol ⇌ 11-cis-retinol | cytosol | 5.2.1.7 | WP_001216331.1 | -
HMR_6671: Long-Chain-Alcohol O-Fatty-Acyltransferase | Palmitoyl-CoA (n-C16:0CoA) + 11-cis-retinol ⇌ 11-Cis-Retinyl-Palmitate + CoA | cytosol | 2.3.1.75, 2.3.1.76, 2.3.1.135 | BD68_RS10040 or WP_000086706.1 or WP_000582973.1 | -
RTNLAT: Acyl-CoA:retinol O-acyltransferase | Acyl coenzyme A + All-trans-Retinol ⇌ Retinyl Ester + CoA + H+ | cytosol | - | BD68_RS10040 or WP_000582973.1 or WP_000086706.1 | -